SRR9274944.asm1 (Gibbons-Lab/2021_microbiome_course_data): Fatty Acid Metabolism
Organism: an organism or community that the file does not name
18 reactions and 9 genes.
The model file names no subsystems; reactions are grouped by the subsystem or pathway that their identifiers have in BiGG, VMH, KEGG or MetaCyc, so a group may be only a fragment of its pathway.

reaction | equation | compartment | EC | gene rule | PMID
2 4 dienoyl CoA reductase | 2 trans 4 cis decadienoyl CoA + H+ + Nicotinamide adenine dinucleotide phosphate - reduced => Trans-Dec-2-enoyl-CoA + Nicotinamide adenine dinucleotide phosphate | cytosol | - | k141_3_10 | -
Linoleoyl-CoA hydrolase (18:2(9Z,12Z)) | H2O + Linoleic coenzyme A => Coenzyme A + H+ + Linoleic acid (all cis C18:2) n-6 | cytosol | 3.1.2.2 | k141_25_266 | -
Fatty acid  CoA ligase  tetradecenoate | ATP + Coenzyme A + Tetradecenoate (n-C14:1) => AMP + Diphosphate + Tetradecenoyl-CoA (n-C14:1CoA) | cytosol | 6.2.1.3 | k141_18_128 or k141_18_180 or k141_18_185 or k141_5_21 | -
Palmitoyl Coenzyme A Hydrolase | H2O + Vaccenyl coenzyme A => Coenzyme A + H+ + Vaccenic acid | cytosol | - | k141_25_266 | -
Malonyl-CoA Decarboxylase cytoplasmic | H+ + Malonyl CoA => Acetyl-CoA + CO2 | cytosol | 4.1.1.9 | k141_10_136 and k141_16_77 | -
Fatty acid synthase  n C80   lumped reaction | Acetyl-CoA + 8 H+ + 3 Malonyl CoA + 6 Nicotinamide adenine dinucleotide phosphate - reduced => 3 CO2 + 4 Coenzyme A + 2 H2O + 6 Nicotinamide adenine dinucleotide phosphate + Octanoate (n-C8:0) | cytosol | 2.3.1.85 | k141_10_135 | -
Fatty acid synthase  n C100 | 3 H+ + Malonyl CoA + 2 Nicotinamide adenine dinucleotide phosphate - reduced + Octanoate (n-C8:0) => CO2 + Coenzyme A + Decanoate (n-C10:0) + H2O + 2 Nicotinamide adenine dinucleotide phosphate | cytosol | 2.3.1.85 | k141_10_135 | -
Fatty acid synthase  n C120 | Decanoate (n-C10:0) + 3 H+ + Malonyl CoA + 2 Nicotinamide adenine dinucleotide phosphate - reduced => CO2 + Coenzyme A + Dodecanoate (n-C12:0) + H2O + 2 Nicotinamide adenine dinucleotide phosphate | cytosol | 2.3.1.85 | k141_10_135 | -
Fatty acid synthase  n C140 | Dodecanoate (n-C12:0) + 3 H+ + Malonyl CoA + 2 Nicotinamide adenine dinucleotide phosphate - reduced => CO2 + Coenzyme A + H2O + 2 Nicotinamide adenine dinucleotide phosphate + Tetradecanoate (n-C14:0) | cytosol | 2.3.1.85 | k141_10_135 | -
Fatty acid synthase  n C160 | 3 H+ + Malonyl CoA + 2 Nicotinamide adenine dinucleotide phosphate - reduced + Tetradecanoate (n-C14:0) => CO2 + Coenzyme A + H2O + Hexadecanoate (n-C16:0) + 2 Nicotinamide adenine dinucleotide phosphate | cytosol | 2.3.1.85 | k141_10_135 | -
Fatty acid synthase  n C180 | 3 H+ + Hexadecanoate (n-C16:0) + Malonyl CoA + 2 Nicotinamide adenine dinucleotide phosphate - reduced => CO2 + Coenzyme A + H2O + 2 Nicotinamide adenine dinucleotide phosphate + Octadecanoate (n-C18:0) | cytosol | 2.3.1.85 | k141_10_135 | -
Fatty acid oxidation (octadecanoate) | ATP + 9 Coenzyme A + 8 Flavin adenine dinucleotide oxidized + 8 H2O + 8 Nicotinamide adenine dinucleotide + Octadecanoate (n-C18:0) => 9 Acetyl-CoA + AMP + 8 Flavin adenine dinucleotide reduced + 8 H+ + 8 Nicotinamide adenine dinucleotide - reduced + Diphosphate | cytosol | - | - | -
Fatty acid synthase  n C181 | 4 H+ + Hexadecanoate (n-C16:0) + Malonyl CoA + 3 Nicotinamide adenine dinucleotide phosphate - reduced + O2 => CO2 + Coenzyme A + 3 H2O + 3 Nicotinamide adenine dinucleotide phosphate + Octadecenoate (n-C18:1) | cytosol | - | k141_10_135 | -
Fatty acid synthase  n C161 | 4 H+ + Malonyl CoA + 3 Nicotinamide adenine dinucleotide phosphate - reduced + O2 + Tetradecanoate (n-C14:0) => CO2 + Coenzyme A + 3 H2O + Hexadecenoate (n-C16:1) + 3 Nicotinamide adenine dinucleotide phosphate | cytosol | - | k141_10_135 | -
FAO11 | ATP + 8 Coenzyme A + 6 Flavin adenine dinucleotide oxidized + 7 H2O + Hexadecenoate (n-C16:1) + 7 Nicotinamide adenine dinucleotide => 8 Acetyl-CoA + AMP + 6 Flavin adenine dinucleotide reduced + 7 H+ + 7 Nicotinamide adenine dinucleotide - reduced + Diphosphate | cytosol | - | - | -
Long-Chain-Fatty-Acid Coenzyme A Ligase | ATP + Coenzyme A + Dodecanoate (n-C12:0) => AMP + Dodecanoyl-CoA (n-C12:0CoA) + Diphosphate | cytosol | - | k141_18_128 or k141_18_185 or k141_5_21 | -
Fatty acid CoA thioesterase  heptanoate | H2O + Heptanoyl-COA => Coenzyme A + H+ + Heptanoate | cytosol | - | k141_25_266 | -
Acyl-CoA synthetase (7:0) | ATP + Coenzyme A + Heptanoate => AMP + Heptanoyl-COA + Diphosphate | cytosol | - | k141_18_180 or k141_5_21 | -

Genes: k141_3_10, k141_25_266, k141_18_128, k141_18_180, k141_18_185, k141_5_21, k141_10_135, k141_10_136, k141_16_77